Alanine, aspartate and glutamate metabolism in an organism or community that the file does not name
Subsystem of Lachnoclostridium_1 (cgj-tang/MAMBO_MCMC_run), a genome-scale metabolic model of an organism or community that the file does not name. It holds 10 reactions and 16 genes.
The model file names no subsystems; reactions are grouped by the subsystem or pathway that their identifiers have in BiGG, VMH, KEGG or MetaCyc, so a group may be only a fragment of its pathway.

- L-Argininosuccinate <-> L-Arginine + Fumarate in the cytosol_0. N-(L-Argininosuccinate) arginie-lyase (EC 4.3.2.1), encoded by kb|g.1050.peg.2359.
- ATP + NH3 + L-Glutamate -> ADP + Phosphate + L-Glutamine + H+ in the cytosol_0. L-Glutamate:ammonia ligase (ADP-forming) (EC 6.3.1.2), encoded by (kb|g.1050.peg.2564) or (kb|g.1050.peg.3838).
- L-Glutamine + D-fructose-6-phosphate <-> L-Glutamate + D-Glucosamine phosphate in the cytosol_0. L-Glutamine:D-fructose-6-phosphate aminotransferase (hexose (EC 2.6.1.16), encoded by kb|g.1050.peg.2040.
- 2-Oxoglutarate + L-Aspartate <-> L-Glutamate + Oxaloacetate in the cytosol_0. L-Aspartate:2-oxoglutarate aminotransferase (EC 2.6.1.1), encoded by (kb|g.1050.peg.2825) or (kb|g.1050.peg.470) or (kb|g.1050.peg.155) or (kb|g.1050.peg.1983).
- NADP + 2 L-Glutamate <-> NADPH + 2-Oxoglutarate + L-Glutamine + H+ in the cytosol_0. L-Glutamate:NADP+ oxidoreductase (transaminating) (EC 1.4.1.13), encoded by ((kb|g.1050.peg.2863) or (kb|g.1050.peg.131)) and (kb|g.1050.peg.2675).
- H2O + NADP + L-Glutamate <-> NADPH + NH3 + 2-Oxoglutarate + H+ in the cytosol_0. L-Glutamate:NADP+ oxidoreductase (deaminating) (EC 1.4.1.3, 1.4.1.4), encoded by kb|g.1050.peg.3784.
- H2O + ATP + L-Aspartate + L-Glutamine -> PPi + AMP + L-Glutamate + L-Asparagine in the cytosol_0. L-aspartate:L-glutamine amido-ligase (AMP-forming) (EC 6.3.5.4), encoded by kb|g.1050.peg.2619.
- H2O + L-Asparagine -> NH3 + L-Aspartate in the cytosol_0. L-Asparagine amidohydrolase (EC 3.5.1.1, 3.5.1.38), encoded by kb|g.1050.peg.2935.
- ATP + L-Aspartate + Citrulline <-> PPi + AMP + L-Argininosuccinate in the cytosol_0. L-Citrulline:L-aspartate ligase (AMP-forming) (EC 6.3.4.5), encoded by kb|g.1050.peg.1810.
- ATP + NH3 + L-Aspartate -> PPi + AMP + L-Asparagine in the cytosol_0. L-Aspartate:ammonia ligase (AMP-forming) (EC 6.3.1.1, 6.3.5.4), encoded by kb|g.1050.peg.2965.

Genes: kb|g.1050.peg.2359, kb|g.1050.peg.2564, kb|g.1050.peg.3838, kb|g.1050.peg.2040, kb|g.1050.peg.2825, kb|g.1050.peg.470, kb|g.1050.peg.155, kb|g.1050.peg.1983, kb|g.1050.peg.1810, kb|g.1050.peg.2863, kb|g.1050.peg.131, kb|g.1050.peg.2675, kb|g.1050.peg.2965, kb|g.1050.peg.3784, kb|g.1050.peg.2619, kb|g.1050.peg.2935